Peptidoglycan biosynthesis in Enterococcus faecalis
Subsystem of Enterococcus_faecalis (ChildrenGutMicrobialGEMs), a genome-scale metabolic model of Enterococcus faecalis. It holds 6 reactions.

- H2O + Bactoprenyl diphosphate -> H+ + Phosphate + Undecaprenylphosphate in the cytosol. Undecaprenyl-diphosphate phosphohydrolase (EC 3.6.1.27), no gene assigned.
- Undecaprenylphosphate + UDP-N-acetylmuramoyl-L-alanyl-D-glutamyl-6-carboxy-L-lysyl-D-alanyl- D-alanine <-> UMP + Undecaprenyl-diphospho-N-acetylmuramoyl-L-alanyl-D-glutamyl-meso-2-6-diaminopimeloyl-D-alanyl-D-alanine in the cytosol. UDPMurAc(oyl-L-Ala-D-gamma-Glu-L-Lys-D-Ala-D-Ala):undecaprenyl- (EC 2.7.8.13), no gene assigned.
- Undecaprenylphosphate + UDPMurAc(oyl-L-Ala-D-gamma-Glu-L-Lys-D-Ala-D-Ala) <-> UMP + MurAc(oyl-L-Ala-D-gamma-Glu-L-Lys-D-Ala-D-Ala)-diphospho- undecaprenol in the cytosol. UDPMurAc(oyl-L-Ala-D-gamma-Glu-L-Lys-D-Ala-D-Ala):undecaprenyl- (EC 2.7.8.13), no gene assigned.
- UDP-N-acetylglucosamine + MurAc(oyl-L-Ala-D-gamma-Glu-L-Lys-D-Ala-D-Ala)-diphospho- undecaprenol <-> UDP + Undecaprenyl-diphospho-N-acetylmuramoyl-(N-acetylglucosamine)-L-alanyl-gamma-D-glutamyl-L-lysyl-D-alanyl-D-alanine in the cytosol. UDP-N-acetylglucosamine-N-acetylmuramyl-(pentapeptide)pyrophosphoryl-undecaprenol N-acetylglucosamine transferase (EC 2.4.1.227), no gene assigned.
- ATP + NH3 + Undecaprenyl-diphospho-N-acetylmuramoyl-(N-acetylglucosamine)-L-alanyl-gamma-D-glutamyl-L-lysyl-D-alanyl-D-alanine -> H+ + ADP + Phosphate + Undecaprenyl-diphospho-N-acetylmuramoyl-(N-acetylglucosamine)-L-alanyl-D-isoglutaminyl-L-lysyl-D-alanyl-D-alanine in the cytosol. Undecaprenyl-diphospho-N-acetylmuramoyl-(N-acetylglucosamine)- (EC 6.3.1.2), no gene assigned.
- UDP-N-acetylglucosamine + Undecaprenyl-diphospho-N-acetylmuramoyl-L-alanyl-D-glutamyl-meso-2-6-diaminopimeloyl-D-alanyl-D-alanine <-> UDP + Undecaprenyl-diphospho-N-acetylmuramoyl--N-acetylglucosamine-L-ala-D-glu-meso-2-6-diaminopimeloyl-D-ala-D-ala in the cytosol. UDP-N-acetylglucosamine-N-acetylmuramyl-(pentapeptide)pyrophosphoryl-undecaprenol N-acetylglucosamine transferase (EC 2.4.1.227), no gene assigned.